ubiquinol-6 biosynthesis from 4-aminobenzoate (yeast) in an organism or community that the file does not name
Subsystem of HOT1A3_Union_nogap_model_SEED_model (wosnat/HOT1A3-model), a genome-scale metabolic model of an organism or community that the file does not name. It holds 3 reactions and 4 genes.
The model file names no subsystems; reactions are grouped by the subsystem or pathway that their identifiers have in BiGG, VMH, KEGG or MetaCyc, so a group may be only a fragment of its pathway.

1. 3-demethylubiquinol-6 3-O-methyltransferase, EC 2.1.1.64
   S-Adenosyl-L-methionine + 2-hexaprenyl-3-methyl-5-hydroxy-6-methoxy-1,4-benzoquinol → S-Adenosyl-homocysteine + H+ + Ubiquinol-6  (cytosol_0)
   Genes: ACZ81_RS10695 or ACZ81_RS18250

2. RXN3O-54, EC 2.1.1.201
   S-Adenosyl-L-methionine + 2-all trans-hexaprenyl-6-methoxyhydroquinone → S-Adenosyl-homocysteine + H+ + 2-all-trans-hexaprenyl-6-methoxy-3-methyl-1,4-benzoquinol  (cytosol_0)
   Genes: ACZ81_RS17515

3. p-aminobenzoate:hexaprenyldiphosphate heaxaprenyltransferase
   ABEE + all-trans-Hexaprenyl diphosphate ⇌ PPi + H+ + 3-all trans-hexaprenyl-4-aminobenzoate  (cytosol_0)
   Genes: ACZ81_RS00340

Genes: ACZ81_RS10695, ACZ81_RS18250, ACZ81_RS17515, ACZ81_RS00340